Organism: Methyloversatilis universalis Fam500
Category: Metabolite Pathway / Metabolic
Propagated by homology from SMP0000932

Description
Glycerol metabolism starts with glycerol is introduced into the cytoplasm through a glycerol channel GlpF Glycerol is then phosphorylated through an ATP mediated glycerol kinase resulting in a Glycerol 3-phosphate. This compound can also be obtained through sn-glycero-3-phosphocholine reacting with water through a glycerophosphoryl diester phosphodiesterase producing a benzyl alcohol, a hydrogen ion and a glycerol 3-phosphate or the campound can be introduced into the cytoplasm through a glycerol-3-phosphate:phosphate antiporter. Glycerol 3-phosphate is then metabolized into a dihydroxyacetone phosphate in both aerobic or anaerobic conditions. In anaerobic conditions the metabolism is done through the reaction of glycerol 3-phosphate with a menaquinone mediated by a glycerol-3-phosphate dehydrogenase protein complex. In aerobic conditions, the metabolism is done through the reaction of glycerol 3-phosphate with ubiquinone mediated by a glycerol-3-phosphate dehydrogenase [NAD(P]+]. Dihydroxyacetone phosphate is then introduced into the fructose metabolism by turning a dihydroxyacetone into an isomer through a triosephosphate isomerase resulting in a D-glyceraldehyde 3-phosphate which in turn reacts with a phosphate through a NAD dependent Glyceraldehyde 3-phosphate dehydrogenase resulting in a glyceric acid 1,3-biphosphate. This compound is desphosphorylated by a phosphoglycerate kinase resulting in a 3-phosphoglyceric acid.This compound in turn can either react with a 2,3-bisphosphoglycerate-independent phosphoglycerate mutase or a 2,3-bisphosphoglycerate-independent phosphoglycerate mutase resulting in a 2-phospho-D-glyceric acid. This compound interacts with an enolase resulting in a phosphoenolpyruvic acid and water. Phosphoenolpyruvic acid can react either through a AMP driven phosphoenoylpyruvate synthase or a ADP driven pyruvate kinase protein complex resulting in a pyruvic acid. Pyruvic acid reacts with CoA through a NAD driven pyruvate dehydrogenase complex resulting in a carbon dioxide and a Acetyl-CoA which gets incorporated into the TCA cycle pathway.

Pathway: Glycerol Metabolism II (SMP0528259)